p-thermo_repair (HaijiaoShi/BIM): 00362 - Benzoate degradation
Organism: an organism or community that the file does not name
36 reactions and 38 genes.

- Catechol + Oxygen -> 2-Hydroxymuconate semialdehyde in the cytosol. catechol:oxygen 2,3-oxidoreductase (decyclizing) (EC 1.13.11.2), encoded by RTMO01263 or RTMO01894 or RTMO03545.
- 2-Hydroxymuconate semialdehyde + H2O -> Formate + H+ + 2-Hydroxy-2,4-pentadienoate in the cytosol. 2-hydroxymuconate-semialdehyde formylhydrolase (EC 3.7.1.9), encoded by RTMO01890.
- H2O + 2-Hydroxy-2,4-pentadienoate -> 4-Hydroxy-2-oxopentanoate in the cytosol. 4-hydroxy-2-oxopentanoate hydro-lyase (2-oxopent-4-enoate-forming) (EC 4.2.1.80), encoded by RTMO01255.
- 4-Hydroxy-2-oxopentanoate -> Acetaldehyde + H+ + Pyruvate in the cytosol. 4-hydroxy-2-oxopentanoate pyruvate-lyase (acetaldehyde-forming) (EC 4.1.3.39, 4.1.2.n4, 4.1.2.-), encoded by RTMO01252 or RTMO03547 or RTMO01887.
- Acetaldehyde + CoA + NAD+ <-> Acetyl-CoA + H+ + NADH in the cytosol. acetaldehyde:NAD+ oxidoreductase (CoA-acetylating) (EC 1.2.1.10), encoded by RTMO01253 or RTMO02838 or RTMO03546 or RTMO04740 or RTMO01888.
- 2 Acetyl-CoA + H+ <-> Acetoacetyl-CoA + CoA in the cytosol. Acetyl-CoA:acetyl-CoA C-acetyltransferase (EC 2.3.1.9), encoded by RTMO01628 or RTMO00176.
- (S)-3-Hydroxybutanoyl-CoA + NAD+ <-> Acetoacetyl-CoA + H+ + NADH in the cytosol. (S)-3-Hydroxybutanoyl-CoA:NAD+ oxidoreductase (EC 1.1.1.35), encoded by RTMO02306.
- Acetoacetyl-CoA + 4 H+ + NADPH -> 3-Hydroxybutanoyl-CoA + NADP+ in the cytosol. (S)-3-Hydroxybutanoyl-CoA:NADP+ oxidoreductase (EC 1.1.1.157), encoded by RTMO04827 or RTMO02612 or RTMO04473 or RTMO01626.
- Acetyl-CoA + Butanoyl-CoA <-> 3-Oxohexanoyl-CoA + CoA in the cytosol. butanoyl-CoA:acetyl-CoA C-butanoyltransferase (EC 2.3.1.9, 2.3.1.16), encoded by RTMO02611 or RTMO00176 or RTMO02305 or RTMO01628 or RTMO03780.
- (S)-Hydroxyhexanoyl-CoA + NAD+ <-> 3-Oxohexanoyl-CoA + H+ + NADH in the cytosol. (S)-hydroxyhexanoyl-CoA:NAD+ oxidoreductase (EC 1.1.1.35, 1.1.1.211), encoded by RTMO02306.
- Acetyl-CoA + Octanoyl-CoA <-> 3-Oxodecanoyl-CoA + CoA in the cytosol. Octanoyl-CoA:acetyl-CoA C-acyltransferase (EC 2.3.1.16), encoded by RTMO02305 or RTMO02611 or RTMO03780.
- (S)-Hydroxydecanoyl-CoA + NAD+ <-> 3-Oxodecanoyl-CoA + H+ + NADH in the cytosol. (S)-hydroxydecanoyl-CoA:NAD+ oxidoreductase (EC 1.1.1.35, 1.1.1.211), encoded by RTMO02306.
- Acetyl-CoA + Lauroyl-CoA <-> 3-Oxotetradecanoyl-CoA + CoA in the cytosol. Lauroyl-CoA:acetyl-CoA C-acyltransferase (EC 2.3.1.16), encoded by RTMO02305 or RTMO02611 or RTMO03780.
- (S)-3-Hydroxytetradecanoyl-CoA + NAD+ <-> 3-Oxotetradecanoyl-CoA + H+ + NADH in the cytosol. (S)-3-Hydroxytetradecanoyl-CoA:NAD+ oxidoreductase (EC 1.1.1.35, 1.1.1.211), encoded by RTMO02306.
- Acetyl-CoA + Decanoyl-CoA <-> 3-Oxododecanoyl-CoA + CoA in the cytosol. Decanoyl-CoA:acetyl-CoA C-acyltransferase (EC 2.3.1.16), encoded by RTMO02611 or RTMO03780 or RTMO02305.
- (S)-3-Hydroxydodecanoyl-CoA + NAD+ <-> 3-Oxododecanoyl-CoA + H+ + NADH in the cytosol. (S)-3-hydroxydodecanoyl-CoA:NAD+ oxidoreductase (EC 1.1.1.35, 1.1.1.211), encoded by RTMO02306.
- Acetyl-CoA + Hexanoyl-CoA <-> 3-Oxooctanoyl-CoA + CoA in the cytosol. Hexanoyl-CoA:acetyl-CoA C-acyltransferase (EC 2.3.1.16), encoded by RTMO02305 or RTMO03780 or RTMO02611.
- (S)-Hydroxyoctanoyl-CoA + NAD+ <-> 3-Oxooctanoyl-CoA + H+ + NADH in the cytosol. (S)-hydroxyoctanoyl-CoA:NAD+ oxidoreductase (EC 1.1.1.35, 1.1.1.211), encoded by RTMO02306.
- 2-Hydroxymuconate semialdehyde + H2O + NAD+ -> 2-Hydroxymuconate + H+ + NADH in the cytosol. 2-hydroxymuconate semialdehyde:NAD+ 6-oxidoreductase (EC 1.2.1.85), encoded by RTMO02207.
- 2-Hydroxymuconate -> gamma-Oxalocrotonate in the cytosol. hydroxymuconate tautomerase (EC 5.3.2.6), encoded by RTMO00927 or RTMO01262 or RTMO01828 or RTMO01885.
- gamma-Oxalocrotonate -> CO2 + 2-Hydroxy-2,4-pentadienoate in the cytosol. 4-Oxalocrotonate carboxy-lyase (EC 4.1.1.77), encoded by RTMO01886 or RTMO01251.
- 2-Methylacetoacetyl-CoA + CoA -> Acetyl-CoA + Propanoyl-CoA in the cytosol. acetyl-CoA:propanoyl-CoA 2-C-acetyltransferase (EC 2.3.1.9, 2.3.1.16), encoded by RTMO00176 or RTMO02611 or RTMO02305 or RTMO03780 or RTMO01628.
- (S)-3-Hydroxydodecanoyl-CoA <-> H2O + 2-trans-Dodecenoyl-CoA in the cytosol. (S)-3-Hydroxydodecanoyl-CoA hydro-lyase (EC 4.2.1.17, 4.2.1.74), encoded by RTMO02614 or RTMO02615 or RTMO02306 or RTMO01440.
- (2S,3S)-3-Hydroxy-2-methylbutanoyl-CoA -> 2-Methylbut-2-enoyl-CoA + H2O in the cytosol. (2S,3S)-3-Hydroxy-2-methylbutanoyl-CoA hydro-liase (EC 4.2.1.17), encoded by RTMO02614 or RTMO02615 or RTMO02306 or RTMO01440.
- (S)-3-Hydroxyhexadecanoyl-CoA + NAD+ <-> 3-Oxopalmitoyl-CoA + H+ + NADH in the cytosol. (S)-3-Hydroxyhexadecanoyl-CoA:NAD+ oxidoreductase (EC 1.1.1.35, 1.1.1.211), encoded by RTMO02306.
- (S)-3-Hydroxyhexadecanoyl-CoA <-> H2O + trans-Hexadec-2-enoyl-CoA in the cytosol. (S)-3-Hydroxyhexadecanoyl-CoA hydro-lyase (EC 4.2.1.17, 4.2.1.74), encoded by RTMO01440 or RTMO02306 or RTMO02614 or RTMO02615.
- (S)-3-Hydroxytetradecanoyl-CoA <-> H2O + trans-Tetradec-2-enoyl-CoA in the cytosol. (S)-3-Hydroxytetradecanoyl-CoA hydro-lyase (EC 4.2.1.17, 4.2.1.74), encoded by RTMO02614 or RTMO01440 or RTMO02306 or RTMO02615.
- (S)-Hydroxydecanoyl-CoA + 3 H+ <-> trans-Dec-2-enoyl-CoA + H2O in the cytosol. (S)-Hydroxydecanoyl-CoA hydro-lyase (EC 4.2.1.17, 4.2.1.74), encoded by RTMO02306 or RTMO01440 or RTMO02614 or RTMO02615.
- (S)-Hydroxyoctanoyl-CoA <-> H2O + trans-Oct-2-enoyl-CoA in the cytosol. (S)-Hydroxyoctanoyl-CoA hydro-lyase (EC 4.2.1.17, 4.2.1.74), encoded by RTMO02614 or RTMO02306 or RTMO02615 or RTMO01440.
- (S)-Hydroxyhexanoyl-CoA <-> H2O + trans-Hex-2-enoyl-CoA in the cytosol. (S)-Hydroxyhexanoyl-CoA hydro-lyase (EC 4.2.1.17, 4.2.1.74), encoded by RTMO01440 or RTMO02614 or RTMO02306 or RTMO02615.
- (S)-3-Hydroxybutanoyl-CoA <-> Crotonoyl-CoA + H2O in the cytosol. (S)-3-hydroxybutanoyl-CoA hydro-lyase (EC 4.2.1.17), encoded by RTMO05997. NAME: (S)-3-hydroxybutanoyl-CoA hydro-lyase
- Crotonoyl-CoA + H2O + 3 H+ -> 3-Hydroxybutanoyl-CoA in the cytosol. enoyl-CoA hydratase (EC 4.2.1.17), encoded by RTMO02614 or RTMO01440 or RTMO02615 or RTMO02306.
- hydroxyquinol + Oxygen -> 2,4-dihydroxymuconate semialdehyde in the cytosol. catechol 2,3 dioxygenase (EC 1.13.11.2), encoded by RTMO06189.
- 2,4-dihydroxymuconate semialdehyde + H2O + NADPH -> 4-Hydroxy-2-oxopentanoate + Formate + NADP+ in the cytosol. 2-hydroxymuconate-6-semialdehyde hydrolase (EC 3.7.1.9), encoded by RTMO06190.
- 2,3-dihydroxybenzyl alcohol + Oxygen -> hydroxy-methyl-2-hydroxymuconate semialdehyde in the cytosol. catechol 2,3 dioxygenase (EC 1.13.11.2), encoded by RTMO06192.
- H2O + hydroxy-methyl-2-hydroxymuconate semialdehyde -> Glycolate + H+ + 2-Hydroxy-2,4-pentadienoate in the cytosol. 2-hydroxymuconate-6-semialdehyde hydrolase (EC 3.7.1.9), encoded by RTMO06193.